iCTH667 (maranasgroup/iCTH669): Propanoate metabolism
Organism: an organism or community that the file does not name
5 reactions and 12 genes.
The model file names no subsystems; reactions are grouped by the subsystem or pathway that their identifiers have in BiGG, VMH, KEGG or MetaCyc, so a group may be only a fragment of its pathway.

reaction | equation | compartment | EC | gene rule | PMID
Propionyladenylate:CoA propionyltransferase | CoA_c + Propionyladenylate ⇌ AMP_c + H plus c + Propionyl CoA c | cytosol | 6.2.1.1, 6.2.1.17 | CLO1313_RS08515_CDS_1 [CLO1313_RS08515] | -
Propionyl-CoA carboxylase | ATP_c + CO2_c + H2O_c + Propionyl CoA c → ADP_c + 2 H plus c + D methylmalonyl CoA c + Phosphate_c | cytosol | 6.4.1.3 | CLO1313_RS07700_CDS_1 [CLO1313_RS07700] | -
2 HydroxybutyrateNAD oxidoreductase | 2 Hydroxybutyrate c + NAD_c → 2 Oxobutyrate c + H plus c + NADH_c | cytosol | 1.1.1.27 | CLO1313_RS05890_CDS_1 [CLO1313_RS05890] or CLO1313_RS09495_CDS_1 [CLO1313_RS09495] | -
2-oxobutanoate:ferredoxin 2-oxidoreductase (CoA-propanoylating) | 2 Oxobutyrate c + CoA_c + 2 Oxidizedferredoxin_c → CO2_c + 2 Reducedferredoxin_c + H plus c + Propionyl CoA c | cytosol | 1.2.7.1, 1.2.7.2 | CLO1313_RS00125_CDS_1 [CLO1313_RS00125] or CLO1313_RS01945_CDS_1 [CLO1313_RS01945] or CLO1313_RS00130_CDS_1 [CLO1313_RS00130] or CLO1313_RS01950_CDS_1 [CLO1313_RS01950] or CLO1313_RS00120_CDS_1 [CLO1313_RS00120] or CLO1313_RS00115_CDS_1 [CLO1313_RS00115] or (CLO1313_RS01940_CDS_1 [CLO1313_RS01940] and CLO1313_RS01935_CDS_1 [CLO1313_RS01935]) | -
propane-1,2-diol hydro-lyase | R 1 2 Propanediol c → H2O_c + Propanal_c | cytosol | 4.2.1.28 | - | -